Treponema_bryantii_NK4A124_[TrebryNK4A124_FD] (thh32/MiMiC2): mixed acid fermentation
Organism: Treponema bryantii NK4A124
17 reactions and 7 genes.

reaction | equation | compartment | EC | gene rule | PMID
Acetyl-CoA:formate C-acetyltransferase | CoA + Pyruvate => Acetyl-CoA + Formate | cytosol | 2.3.1.54 | scaffold00002_296754_299030 | -
acetyl-CoA:phosphate acetyltransferase | Phosphate + Acetyl-CoA <=> CoA + Acetylphosphate | cytosol | 2.3.1.8 | scaffold00004_87368_88399 | -
ATP:acetate phosphotransferase | ATP + Acetate <=> ADP + Acetylphosphate | cytosol | 2.7.2.15, 2.7.2.1 | scaffold00011_69297_68101 | -
(S)-malate hydro-lyase (fumarate-forming) | L-Malate <=> H2O + Fumarate | cytosol | 4.2.1.2 | scaffold00003_83525_84904 | -
fumarate reductase | Fumarate + Menaquinol 8 => Succinate + Menaquinone 8 | cytosol | 1.3.5.4 | scaffold00003_97860_99167 | -
succinate dehydrogenase (menaquinol 7:0 proton) | Fumarate [cytosol] + mql7 [extracellular space] <=> Succinate [cytosol] + Menaquinone 7 [extracellular space] | several | 1.3.5.4 | scaffold00003_97860_99167 | -
fumarate reductase | Fumarate + 2-Demethylmenaquinol 8 => Succinate + 2-Demethylmenaquinone 8 | cytosol | 1.3.5.4 | scaffold00003_97860_99167 | -
fumarate reductase | Fumarate + Menaquinol6 => Succinate + Menaquinone6 | cytosol | 1.3.5.4 | scaffold00003_97944_99185 | -
succinate dehydrogenase (methylmenaquinol 7: 0proton) | Fumarate [cytosol] + methymenaquinol 7 [extracellular space] => Succinate [cytosol] + methylmenaquinone 7 [extracellular space] | several | 1.3.5.4 | scaffold00003_97860_99167 | -
citrate hydroxymutase | Citrate <=> Isocitrate | cytosol | 4.2.1.3, 4.2.1.4 | scaffold00015_59669_57522 | -
isocitrate hydro-lyase (cis-aconitate-forming) | Isocitrate <=> H2O + cis-Aconitate | cytosol | 4.2.1.3, 4.2.1.4 | scaffold00015_59669_57522 | -
citrate hydro-lyase (cis-aconitate-forming) | Citrate <=> H2O + cis-Aconitate | cytosol | 4.2.1.3, 4.2.1.4 | scaffold00015_59669_57522 | -
isocitrate hydro-lyase (cis-aconitate-forming) | D-threo-Isocitric acid <=> H2O + cis-Aconitate | cytosol | 4.2.1.3, 4.2.1.4 | scaffold00015_59669_57522 | -
isocitrate hydro-lyase (cis-aconitate-forming) | D-erythro-Isocitric acid <=> H2O + cis-Aconitate | cytosol | 4.2.1.3, 4.2.1.4 | scaffold00015_59669_57522 | -
propanoyl-CoA:formate C-propanoyltransferase | CoA + 2-Oxobutyrate => Formate + Propionyl-CoA | cytosol | 2.3.1.54 | scaffold00002_296754_299030 | -
citrate hydroxymutase | Citrate <=> D-threo-Isocitric acid | cytosol | 4.2.1.3, 4.2.1.4 | scaffold00015_59669_57522 | -
citrate hydroxymutase | Citrate <=> D-erythro-Isocitric acid | cytosol | 4.2.1.3, 4.2.1.4 | scaffold00015_59669_57522 | -